Riboflavin metabolism in Brucella abortus (strain S19)
Subsystem of Path2Models BMID000000140837, a genome-scale metabolic model of Brucella abortus (strain S19). It holds 12 reactions and 15 genes.
The model assigns no subsystems; reactions are grouped by the KEGG pathway of their KEGG reaction, so a group may be only a fragment of its pathway. Arrows are two-way because the pipeline did not curate directions.

- H(+) + ATP + flavin mononucleotide <=> diphosphate(3-) + FAD in the intracellular. ATP:FMN adenylyltransferase (EC 2.7.7.2), encoded by BAbS19_II01830 or MetaCyc_GHI6_2236_MONOMER.
- 3 H2O + GTP <=> 2 H(+) + diphosphate(3-) + formate + 2,5-diamino-4-hydroxy-6-(5-phosphonatoribosylamino)pyrimidine(3-) in the intracellular. GTP 7,8-8,9-dihydrolase (diphosphate-forming) (EC 3.5.4.25), encoded by BAbS19_I04200 or MetaCyc_GHI6_414_MONOMER.
- H(+) + H2O + 2,5-diamino-4-hydroxy-6-(5-phosphonatoribosylamino)pyrimidine(3-) <=> NH4(+) + 5-amino-6-(5-phospho-D-ribosylamino)uracil in the intracellular. 2,5-Diamino-6-hydroxy-4-(5-phosphoribosylamino)-pyrimidine 2-aminohydrolase (EC 3.5.4.26), encoded by BAbS19_I07380 or MetaCyc_GHI6_728_MONOMER.
- H(+) + 5-amino-6-(5-phospho-D-ribosylamino)uracil + NADPH <=> 5-amino-6-(5-phospho-D-ribitylamino)uracil + NADP(+) in the intracellular. 5-amino-6-(5-phosphoribitylamino)uracil:NADP+ 1'-oxidoreductase (EC 1.1.1.193), encoded by BAbS19_I07380 or MetaCyc_GHI6_728_MONOMER.
- 5-amino-6-(D-ribitylamino)uracil + phosphate <=> 5-amino-6-(5-phospho-D-ribitylamino)uracil + H2O in the intracellular. R07280 (EC 3.1.3.-), no gene assigned.
- H(+) + 1-deoxy-L-glycero-tetrulose 4-phosphate + formate <=> D-ribulose 5-phosphate(2-) in the intracellular. D-ribulose 5-phosphate formate-lyase (L-3,4-dihydroxybutan-2-one 4-phosphate-forming) (EC 4.1.99.12), encoded by BAbS19_I04200 or MetaCyc_GHI6_414_MONOMER.
- H(+) + flavin mononucleotide + ADP <=> riboflavin + ATP in the intracellular. ATP:riboflavin 5'-phosphotransferase (EC 2.7.1.26), encoded by BAbS19_II01830 or MetaCyc_GHI6_2236_MONOMER.
- H(+) + riboflavin + 5-amino-6-(D-ribitylamino)uracil <=> H(+) + 2 6,7-dimethyl-8-(1-D-ribityl)lumazine in the intracellular. 6,7-Dimethyl-8-(1-D-ribityl)lumazine:6,7-dimethyl-8-(1-D-ribityl)lumazine 2,3-butanediyltransferase (EC 2.5.1.9), encoded by BAbS19_I07390 or MetaCyc_GHI6_2558_MONOMER or MetaCyc_GHI6_729_MONOMER.
- H(+) + 6,7-dimethyl-8-(1-D-ribityl)lumazine + 2 H2O + phosphate <=> H(+) + 1-deoxy-L-glycero-tetrulose 4-phosphate + 5-amino-6-(D-ribitylamino)uracil in the intracellular. 5-amino-6-(D-ribitylamino)uracil butanedionetransferase (EC 2.5.1.78, 2.5.1.9), encoded by BAbS19_I07400 or BAbS19_II05140 or MetaCyc_GHI6_730_MONOMER.
- H(+) + CDP + flavin mononucleotide <=> riboflavin + CTP(3-) in the intracellular. CTP:riboflavin 5'-phosphotransferase (EC 2.7.1.161), encoded by BAbS19_II01830.
- 5,6-dimethylbenzimidazole + H2O + D-erythrose 4-phosphate(2-) <=> FMNH2 + dioxygen in the intracellular. R09083 (EC 1.14.99.40), encoded by BAbS19_II09410.
- 2 H(+) + NADH(2-) + flavin mononucleotide <=> FMNH2 + NAD(+) in the intracellular. FMNH2:NAD+ oxidoreductase (EC 1.5.1.-, 1.5.1.29, 1.5.1.39, 1.5.1.41, 1.5.1.42), encoded by MetaCyc_GHI6_2365_MONOMER or MetaCyc_GHI6_1003_MONOMER.

Genes: BAbS19_I04200, MetaCyc_GHI6_414_MONOMER, BAbS19_II01830, MetaCyc_GHI6_2236_MONOMER, BAbS19_I07380, MetaCyc_GHI6_728_MONOMER, BAbS19_I07400, BAbS19_II05140, MetaCyc_GHI6_730_MONOMER, BAbS19_I07390, MetaCyc_GHI6_2558_MONOMER, MetaCyc_GHI6_729_MONOMER, BAbS19_II09410, MetaCyc_GHI6_2365_MONOMER, MetaCyc_GHI6_1003_MONOMER